Pathway: Metabolic pathways - Nitrobacter winogradskyi (part 7 of 7)
KEGG pathway nwi01100
Organism: Nitrobacter winogradskyi (Prokaryotes > Bacteria > Alphaproteobacteria > Nitrobacter)
Projected from a reference pathway through KEGG orthologs, so not all of it need apply to this organism.
Only part of this genome's gene assignments is listed here.

Further reactions:
- S-(Hydroxymethyl)glutathione <=> S-Formylglutathione. S-(Hydroxymethyl)glutathione + NAD+ <=> S-Formylglutathione + NADH + H+ (R06983, EC 1.1.1.284). Catalysed by S-(hydroxymethyl)glutathione dehydrogenase / alcohol dehydrogenase: Nwi_1739.
- Molybdoenzyme molybdenum cofactor <=> Guanylyl molybdenum cofactor. Molybdoenzyme molybdenum cofactor + GTP <=> Guanylyl molybdenum cofactor + Diphosphate (R11581, EC 2.7.7.77). Catalysed by molybdenum cofactor guanylyltransferase: Nwi_0974.
- Molybdoenzyme molybdenum cofactor <=> Cytidylyl molybdenum cofactor. Molybdoenzyme molybdenum cofactor + CTP <=> Cytidylyl molybdenum cofactor + Diphosphate (R11582, EC 2.7.7.76). Catalysed by molybdenum cofactor cytidylyltransferase: Nwi_2199.
- Dopamine <=> 3,4-Dihydroxyphenylacetaldehyde. Dopamine + H2O + Oxygen <=> 3,4-Dihydroxyphenylacetaldehyde + Ammonia + Hydrogen peroxide (R04300, EC 1.4.3.4). Catalysed by monoamine oxidase: Nwi_0489.
- 3-Methoxytyramine <=> 3-Methoxy-4-hydroxyphenylacetaldehyde. 3-Methoxytyramine + H2O + Oxygen <=> 3-Methoxy-4-hydroxyphenylacetaldehyde + Hydrogen peroxide + Ammonia (R04890, EC 1.4.3.4). Catalysed by monoamine oxidase: Nwi_0489.
- 5-Oxoproline <=> L-Glutamate. ATP + 5-Oxoproline + 2 H2O <=> ADP + Orthophosphate + L-Glutamate (R00251, EC 3.5.2.9). Catalysed by 5-oxoprolinase (ATP-hydrolysing) subunit A: Nwi_1503.
- Propanoate <=> Propanoyl-CoA. ATP + Propanoate + CoA <=> AMP + Diphosphate + Propanoyl-CoA (R00925, EC 6.2.1.1). Catalysed by acetyl-CoA synthetase: Nwi_0467.
- Propanoate <=> Propanoyl phosphate. ATP + Propanoate <=> ADP + Propanoyl phosphate (R01353, EC 2.7.2.1). Catalysed by acetate kinase: Nwi_1948.
- myo-Inositol 4-phosphate <=> myo-Inositol. myo-Inositol 4-phosphate + H2O <=> myo-Inositol + Orthophosphate (R01186, EC 3.1.3.25). Catalysed by myo-inositol-1(or 4)-monophosphatase: Nwi_2559, Nwi_2740.
- L-Noradrenaline <=> 3,4-Dihydroxymandelaldehyde. L-Noradrenaline + H2O + Oxygen <=> 3,4-Dihydroxymandelaldehyde + Ammonia + Hydrogen peroxide (R02532, EC 1.4.3.4). Catalysed by monoamine oxidase: Nwi_0489.
- 3,4-Dihydroxymandelaldehyde <=> L-Adrenaline. L-Adrenaline + H2O + Oxygen <=> 3,4-Dihydroxymandelaldehyde + Methylamine + Hydrogen peroxide (R02919, EC 1.4.3.4). Catalysed by monoamine oxidase: Nwi_0489.
- L-Metanephrine <=> 3-Methoxy-4-hydroxyphenylglycolaldehyde. L-Metanephrine + H2O + Oxygen <=> 3-Methoxy-4-hydroxyphenylglycolaldehyde + Hydrogen peroxide + Methylamine (R04894, EC 1.4.3.4). Catalysed by monoamine oxidase: Nwi_0489.
- 3,4-Dihydroxymandelaldehyde <=> 3,4-Dihydroxyphenylethyleneglycol. 3,4-Dihydroxyphenylethyleneglycol + NAD+ <=> 3,4-Dihydroxymandelaldehyde + NADH + H+ (R04880, EC 1.1.1.1). Catalysed by S-(hydroxymethyl)glutathione dehydrogenase / alcohol dehydrogenase: Nwi_1739.
- L-Normetanephrine <=> 3-Methoxy-4-hydroxyphenylglycolaldehyde. L-Normetanephrine + H2O + Oxygen <=> 3-Methoxy-4-hydroxyphenylglycolaldehyde + Ammonia + Hydrogen peroxide (R04893, EC 1.4.3.4). Catalysed by monoamine oxidase: Nwi_0489.
- Creatinine <=> Creatine. Creatinine + H2O <=> Creatine (R01884, EC 3.5.2.10). Catalysed by creatinine amidohydrolase: Nwi_0330.
- L-Glutamate 5-semialdehyde <=> L-Glutamate. L-Glutamate 5-semialdehyde + NAD+ + H2O <=> L-Glutamate + NADH + H+ (R00245, EC 1.2.1.88). Catalysed by RHH-type transcriptional regulator, proline utilization regulon repressor / proline dehydrogenase / delta 1-pyrroline-5-carboxylate dehydrogenase: Nwi_3055.
- 3'-Phosphoadenylyl sulfate <=> Adenylyl sulfate. 3'-Phosphoadenylyl sulfate + H2O <=> Adenylyl sulfate + Orthophosphate (R00508, EC 3.1.3.7). Catalysed by 3'(2'), 5'-bisphosphate nucleotidase: Nwi_0518.
- sn-Glycerol 3-phosphate <=> Glycerone phosphate. sn-Glycerol 3-phosphate + NAD+ <=> Glycerone phosphate + NADH + H+ (R00842, EC 1.1.1.94). Catalysed by glycerol-3-phosphate dehydrogenase (NAD(P)+): Nwi_0469.
- sn-Glycerol 3-phosphate <=> Glycerone phosphate. sn-Glycerol 3-phosphate + NADP+ <=> Glycerone phosphate + NADPH + H+ (R00844, EC 1.1.1.94). Catalysed by glycerol-3-phosphate dehydrogenase (NAD(P)+): Nwi_0469.
- sn-Glycerol 3-phosphate <=> Glycerol. ATP + Glycerol <=> ADP + sn-Glycerol 3-phosphate (R00847, EC 2.7.1.30). Catalysed by glycerol kinase: Nwi_0281.
- sn-Glycerol 3-phosphate <=> Glycerone phosphate. sn-Glycerol 3-phosphate + FAD <=> Glycerone phosphate + FADH2 (R00848, EC 1.1.5.3). Catalysed by glycerol-3-phosphate dehydrogenase: Nwi_2990.
- sn-Glycerol 3-phosphate <=> 1-Acyl-sn-glycerol 3-phosphate. Acyl phosphate + sn-Glycerol 3-phosphate <=> 1-Acyl-sn-glycerol 3-phosphate + Orthophosphate (R12241, EC 2.3.1.275). Catalysed by acyl phosphate:glycerol-3-phosphate acyltransferase: Nwi_2009.
- CDP-diacylglycerol <=> Phosphatidylglycerophosphate. CDP-diacylglycerol + sn-Glycerol 3-phosphate <=> CMP + Phosphatidylglycerophosphate (R01801, EC 2.7.8.5). Catalysed by CDP-diacylglycerol---glycerol-3-phosphate 3-phosphatidyltransferase: Nwi_2525.
- CDP-diacylglycerol + Phosphatidylglycerol <=> Cardiolipin. Phosphatidylglycerol + CDP-diacylglycerol <=> Cardiolipin + CMP (R02030, EC 2.7.8.41). Catalysed by cardiolipin synthase (CMP-forming): Nwi_1596.
- D-Glucose 6-phosphate <=> D-Glucose. ATP + D-Glucose <=> ADP + D-Glucose 6-phosphate (R00299, EC 2.7.1.2). Catalysed by glucokinase: Nwi_1025.
- D-Glucose 6-phosphate <=> D-Fructose 6-phosphate (R00771, EC 5.3.1.9). Catalysed by transaldolase / glucose-6-phosphate isomerase: Nwi_2641.
- D-Ornithine <=> 5-Amino-2-oxopentanoic acid. D-Ornithine + 2-Oxo acid <=> 5-Amino-2-oxopentanoic acid + D-Amino acid (R02459, EC 2.6.1.21). Catalysed by D-alanine transaminase: Nwi_1448.
- Glutathione <=> Cys-Gly. Glutathione + H2O <=> Cys-Gly + L-Glutamate (R00494, EC 3.4.19.13). Catalysed by gamma-glutamyltranspeptidase / glutathione hydrolase: Nwi_0161.
- Cys-Gly <=> Glycine + L-Cysteine. Cys-Gly + H2O <=> L-Cysteine + Glycine (R00899, EC 3.4.11.1). Catalysed by leucyl aminopeptidase: Nwi_0294, Nwi_1676.
- Glutathione <=> (5-L-Glutamyl)-L-amino acid. Glutathione + L-Amino acid <=> Cys-Gly + (5-L-Glutamyl)-L-amino acid (R01262, EC 2.3.2.2). Catalysed by gamma-glutamyltranspeptidase / glutathione hydrolase: Nwi_0161.
- Glutathione <=> R-S-Glutathione. RX + Glutathione <=> Halide + R-S-Glutathione (R03522, EC 2.5.1.18). Catalysed by glutathione S-transferase: Nwi_0031, Nwi_0164, Nwi_0721, Nwi_1706, Nwi_2981.
- R-S-Glutathione <=> R-S-Cysteinylglycine. R-S-Glutathione + H2O <=> R-S-Cysteinylglycine + L-Glutamate (R03916, EC 2.3.2.2). Catalysed by gamma-glutamyltranspeptidase / glutathione hydrolase: Nwi_0161.
- R-S-Cysteinylglycine <=> S-Substituted L-cysteine. R-S-Cysteinylglycine + H2O <=> S-Substituted L-cysteine + Glycine (R04951, EC 3.4.11.1). Catalysed by leucyl aminopeptidase: Nwi_0294, Nwi_1676.
- Glutathione disulfide <=> Glutathione. 2 Glutathione + NADP+ <=> Glutathione disulfide + NADPH + H+ (R00115, EC 1.8.1.7). Catalysed by glutathione reductase (NADPH): Nwi_1223.
- Glutathione <=> 5-Oxoproline + Cys-Gly. Glutathione <=> Cys-Gly + 5-Oxoproline (R11861, EC 4.3.2.7). Catalysed by glutathione-specific gamma-glutamylcyclotransferase: Nwi_0580.
- Glutathione disulfide <=> Glutathione. Hydrogen peroxide + 2 Glutathione <=> Glutathione disulfide + 2 H2O (R00274, EC 1.11.1.9). Catalysed by glutathione peroxidase: Nwi_2639.
- Glutathione disulfide <=> Glutathione. 2 Glutathione + ROOH <=> Glutathione disulfide + H2O + ROH (R12578, EC 1.11.1.27). Catalysed by glutaredoxin/glutathione-dependent peroxiredoxin: Nwi_2686.
- L-Fuculose 1-phosphate <=> Glycerone phosphate. L-Fuculose 1-phosphate <=> Glycerone phosphate + (S)-Lactaldehyde (R02262, EC 4.1.2.17). Catalysed by L-fuculose-phosphate aldolase: Nwi_0882.
- ITP <=> IMP. ITP + H2O <=> IMP + Diphosphate (R00720, EC 3.6.1.66). Catalysed by XTP/dITP diphosphohydrolase: Nwi_0192; nucleoside triphosphate diphosphatase: Nwi_1452.
- ITP <=> IDP. ATP + IDP <=> ADP + ITP (R00722, EC 2.7.4.6). Catalysed by nucleoside-diphosphate kinase: Nwi_1601.
- Ethanol <=> Acetaldehyde. Ethanol + NAD+ <=> Acetaldehyde + NADH + H+ (R00754, EC 1.1.1.1). Catalysed by S-(hydroxymethyl)glutathione dehydrogenase / alcohol dehydrogenase: Nwi_1739.
- Dolichyl phosphate D-mannose <=> GDP-mannose + Dolichyl phosphate. GDP-mannose + Dolichyl phosphate <=> GDP + Dolichyl phosphate D-mannose (R01009, EC 2.4.1.83). Catalysed by dolichol-phosphate mannosyltransferase: Nwi_2195.
- O-Acetyl-L-homoserine <=> L-Homocysteine. O-Acetyl-L-homoserine + Hydrogen sulfide <=> L-Homocysteine + Acetate (R01287, EC 2.5.1.49). Catalysed by O-acetylhomoserine (thiol)-lyase: Nwi_1420.
- Acyl-[acyl-carrier protein] <=> trans-2,3-Dehydroacyl-[acyl-carrier protein]. Acyl-[acyl-carrier protein] + NADP+ <=> trans-2,3-Dehydroacyl-[acyl-carrier protein] + NADPH + H+ (R01404, EC 1.3.1.10). Catalysed by enoyl-[acyl-carrier protein] reductase I: Nwi_0032.
- Cob(I)alamin <=> Cobamide coenzyme. ATP + Cob(I)alamin <=> Triphosphate + Cobamide coenzyme (R01492, EC 2.5.1.17). Catalysed by cob(I)alamin adenosyltransferase: Nwi_0752.
- Deoxycytidine <=> dCMP. dCMP + H2O <=> Deoxycytidine + Orthophosphate (R01664, EC 3.1.3.5, 3.1.3.89). Catalysed by 5'/3'-nucleotidase: Nwi_1775; 5'-nucleotidase: Nwi_2706.
- Pyridoxal <=> Pyridoxamine. Pyridoxamine + H2O + Oxygen <=> Pyridoxal + Ammonia + Hydrogen peroxide (R01710, EC 1.4.3.5). Catalysed by pyridoxamine 5'-phosphate oxidase: Nwi_0622.
- Pyridoxal <=> Pyridoxine. Pyridoxine + Oxygen <=> Pyridoxal + Hydrogen peroxide (R01711, EC 1.4.3.5). Catalysed by pyridoxamine 5'-phosphate oxidase: Nwi_0622.
- (R)-S-Lactoylglutathione <=> (R)-Lactate. (R)-S-Lactoylglutathione + H2O <=> Glutathione + (R)-Lactate (R01736, EC 3.1.2.6). Catalysed by hydroxyacylglutathione hydrolase: Nwi_0113, Nwi_0373.
- O-Acetyl-L-homoserine <=> L-Homoserine. Acetyl-CoA + L-Homoserine <=> CoA + O-Acetyl-L-homoserine (R01776, EC 2.3.1.31). Catalysed by homoserine O-acetyltransferase/O-succinyltransferase: Nwi_0585.
- O-Acetyl-L-homoserine <=> L-Homocysteine. O-Acetyl-L-homoserine + Thiosulfate + Thioredoxin + H+ <=> L-Homocysteine + Sulfite + Thioredoxin disulfide + Acetate (R02026). Catalysed by cystathionine gamma-synthase: Nwi_0592; O-acetylhomoserine (thiol)-lyase: Nwi_1420.
- N-Methylhistamine <=> Methylimidazole acetaldehyde. N-Methylhistamine + H2O + Oxygen <=> Methylimidazole acetaldehyde + Ammonia + Hydrogen peroxide (R04674, EC 1.4.3.4). Catalysed by monoamine oxidase: Nwi_0489.
- Nicotinamide-beta-riboside <=> Nicotinamide D-ribonucleotide. Nicotinamide D-ribonucleotide + H2O <=> Nicotinamide-beta-riboside + Orthophosphate (R02323, EC 3.1.3.5). Catalysed by 5'/3'-nucleotidase: Nwi_1775.
- Nicotinamide D-ribonucleotide <=> NAD+. NAD+ + H2O <=> AMP + Nicotinamide D-ribonucleotide (R00103, EC 3.6.1.9). Catalysed by nucleoside triphosphate diphosphatase: Nwi_1452.
- Nicotinamide D-ribonucleotide <=> NAD+. ATP + Nicotinamide D-ribonucleotide <=> Diphosphate + NAD+ (R00137, EC 2.7.7.18). Catalysed by nicotinate-nucleotide adenylyltransferase: Nwi_0445.
- Nicotinamide D-ribonucleotide <=> Nicotinate D-ribonucleotide. Nicotinamide D-ribonucleotide + H2O <=> Nicotinate D-ribonucleotide + Ammonia (R02322, EC 3.5.1.42). Catalysed by nicotinamide-nucleotide amidase: Nwi_1441.
- Deoxyuridine <=> dUMP. dUMP + H2O <=> Deoxyuridine + Orthophosphate (R02102, EC 3.1.3.5, 3.1.3.89). Catalysed by 5'/3'-nucleotidase: Nwi_1775; 5'-nucleotidase: Nwi_2706.
- (R)-S-Lactoylglutathione <=> Methylglyoxal. (R)-S-Lactoylglutathione <=> Glutathione + Methylglyoxal (R02530, EC 4.4.1.5). Catalysed by lactoylglutathione lyase: Nwi_1611.
- beta-D-Fructose 6-phosphate <=> alpha-D-Glucose 6-phosphate. alpha-D-Glucose 6-phosphate <=> beta-D-Fructose 6-phosphate (R02740, EC 5.3.1.9). Catalysed by transaldolase / glucose-6-phosphate isomerase: Nwi_2641.
- 3-Oxoacyl-[acyl-carrier protein] <=> (3R)-3-Hydroxyacyl-[acyl-carrier protein]. (3R)-3-Hydroxyacyl-[acyl-carrier protein] + NADP+ <=> 3-Oxoacyl-[acyl-carrier protein] + NADPH + H+ (R02767, EC 1.1.1.100). Catalysed by 3-oxoacyl-[acyl-carrier protein] reductase: Nwi_1688.
- (3R)-3-Hydroxyacyl-[acyl-carrier protein] <=> trans-2,3-Dehydroacyl-[acyl-carrier protein]. (3R)-3-Hydroxyacyl-[acyl-carrier protein] <=> trans-2,3-Dehydroacyl-[acyl-carrier protein] + H2O (R10208, EC 4.2.1.59). Catalysed by 3-hydroxyacyl-[acyl-carrier protein] dehydratase / trans-2-decenoyl-[acyl-carrier protein] isomerase: Nwi_0034, Nwi_1578; 3-hydroxyacyl-[acyl-carrier-protein] dehydratase: Nwi_1245, Nwi_1849.
- UDP-N-acetylmuramoyl-L-alanine <=> UDP-N-acetylmuramoyl-L-alanyl-D-glutamate. ATP + UDP-N-acetylmuramoyl-L-alanine + D-Glutamate <=> ADP + Orthophosphate + UDP-N-acetylmuramoyl-L-alanyl-D-glutamate (R02783, EC 6.3.2.9). Catalysed by UDP-N-acetylmuramoylalanine--D-glutamate ligase: Nwi_1049.
- UDP-N-acetylmuramoyl-L-alanyl-gamma-D-glutamyl-L-lysine <=> UDPMurNAc(oyl-L-Ala-D-gamma-Glu-L-Lys-D-Ala-D-Ala). ATP + UDP-N-acetylmuramoyl-L-alanyl-gamma-D-glutamyl-L-lysine + D-Alanyl-D-alanine <=> ADP + Orthophosphate + UDPMurNAc(oyl-L-Ala-D-gamma-Glu-L-Lys-D-Ala-D-Ala) (R04573, EC 6.3.2.10). Catalysed by UDP-N-acetylmuramoyl-tripeptide--D-alanyl-D-alanine ligase: Nwi_1047.
- UDPMurNAc(oyl-L-Ala-D-gamma-Glu-L-Lys-D-Ala-D-Ala) <=> MurAc(oyl-L-Ala-D-gamma-Glu-L-Lys-D-Ala-D-Ala)-diphospho-undecaprenol. UDPMurNAc(oyl-L-Ala-D-gamma-Glu-L-Lys-D-Ala-D-Ala) + di-trans,poly-cis-Undecaprenyl phosphate <=> UMP + MurAc(oyl-L-Ala-D-gamma-Glu-L-Lys-D-Ala-D-Ala)-diphospho-undecaprenol (R05629, EC 2.7.8.13). Catalysed by phospho-N-acetylmuramoyl-pentapeptide-transferase: Nwi_1048.
- MurAc(oyl-L-Ala-D-gamma-Glu-L-Lys-D-Ala-D-Ala)-diphospho-undecaprenol <=> Undecaprenyl-diphospho-N-acetylmuramoyl-(N-acetylglucosamine)-L-alanyl-gamma-D-glutamyl-L-lysyl-D-alanyl-D-alanine. MurAc(oyl-L-Ala-D-gamma-Glu-L-Lys-D-Ala-D-Ala)-diphospho-undecaprenol + UDP-N-acetyl-alpha-D-glucosamine <=> Undecaprenyl-diphospho-N-acetylmuramoyl-(N-acetylglucosamine)-L-alanyl-gamma-D-glutamyl-L-lysyl-D-alanyl-D-alanine + UDP (R05662, EC 2.4.1.227). Catalysed by UDP-N-acetylglucosamine--N-acetylmuramyl-(pentapeptide) pyrophosphoryl-undecaprenol N-acetylglucosamine transferase: Nwi_1051.
- XTP <=> Xanthosine 5'-phosphate. XTP + H2O <=> Xanthosine 5'-phosphate + Diphosphate (R02720, EC 3.6.1.66). Catalysed by XTP/dITP diphosphohydrolase: Nwi_0192.
- 5-Hydroxyindoleacetaldehyde <=> Serotonin. Serotonin + H2O + Oxygen <=> 5-Hydroxyindoleacetaldehyde + Ammonia + Hydrogen peroxide (R02908, EC 1.4.3.4). Catalysed by monoamine oxidase: Nwi_0489.
- Pantetheine <=> Pantetheine 4'-phosphate. ATP + Pantetheine <=> ADP + Pantetheine 4'-phosphate (R02971, EC 2.7.1.33). Catalysed by type I pantothenate kinase: Nwi_0120.
- UDP-N-acetylmuramoyl-L-alanine <=> UDP-N-acetylmuramate. ATP + UDP-N-acetylmuramate + L-Alanine <=> ADP + Orthophosphate + UDP-N-acetylmuramoyl-L-alanine (R03193, EC 6.3.2.8). Catalysed by UDP-N-acetylmuramate--alanine ligase: Nwi_1052.
- O-Acetyl-L-homoserine <=> L-Cystathionine. O-Acetyl-L-homoserine + L-Cysteine <=> L-Cystathionine + Acetate (R03217, EC 2.5.1.48). Catalysed by cystathionine gamma-synthase: Nwi_0592.
- 2',3'-Cyclic AMP <=> 3'-AMP. 2',3'-Cyclic AMP + H2O <=> 3'-AMP (R03537, EC 3.1.4.16). Catalysed by 2',3'-cyclic-nucleotide 2'-phosphodiesterase: Nwi_2730.
- 3'-AMP <=> Adenosine. 3'-AMP + H2O <=> Adenosine + Orthophosphate (R01562, EC 3.1.3.6). Catalysed by 5'/3'-nucleotidase: Nwi_1775.
- 2',3'-Cyclic UMP <=> 3'-UMP. 2',3'-Cyclic UMP + H2O <=> 3'-UMP (R03538, EC 3.1.4.16). Catalysed by 2',3'-cyclic-nucleotide 2'-phosphodiesterase: Nwi_2730.
- 3'-UMP <=> Uridine. 3'-UMP + H2O <=> Uridine + Orthophosphate (R01877, EC 3.1.3.6). Catalysed by 5'/3'-nucleotidase: Nwi_1775.
- Cyanate <=> Carbamate. Cyanate + H+ + HCO3- <=> CO2 + Carbamate (R03546, EC 4.2.1.104). Catalysed by cyanate lyase: Nwi_1302.
- Carbamate <=> Carbamoyl phosphate. ATP + Carbamate <=> ADP + Carbamoyl phosphate (R01395, EC 6.3.5.5). Catalysed by carbamoyl-phosphate synthase large subunit: Nwi_2449; carbamoyl-phosphate synthase small subunit: Nwi_2446.
- L-Selenocysteine <=> L-Alanine + Hydrogen selenide. L-Selenocysteine + Reduced acceptor <=> Hydrogen selenide + L-Alanine + Acceptor (R03599, EC 4.4.1.16). Catalysed by cysteine desulfurase / selenocysteine lyase: Nwi_1661.
- Glutaminyl-tRNA <=> L-Glutamine. ATP + L-Glutamine + tRNA(Gln) <=> AMP + Diphosphate + Glutaminyl-tRNA (R03652, EC 6.1.1.18). Catalysed by glutaminyl-tRNA synthetase: Nwi_1843.
- 5,6-Dihydroxyindole <=> Indole-5,6-quinone. 2 5,6-Dihydroxyindole + Oxygen <=> 2 Indole-5,6-quinone + 2 H2O (R04884, EC 1.14.18.1). Catalysed by tyrosinase: Nwi_0968.
- Aminoacetone <=> Methylglyoxal. Aminoacetone + H2O + Oxygen <=> Methylglyoxal + Ammonia + Hydrogen peroxide (R02529, EC 1.4.3.4). Catalysed by monoamine oxidase: Nwi_0489.
- Phylloquinone <=> Phylloquinol. Phylloquinone + NADH + H+ <=> Phylloquinol + NAD+ (R03816, EC 1.6.5.2). Catalysed by NAD(P)H dehydrogenase (quinone): Nwi_0978.
- Glutaminyl-tRNA <=> L-Glutamyl-tRNA(Gln). Glutaminyl-tRNA + L-Glutamate + Orthophosphate + ADP <=> L-Glutamyl-tRNA(Gln) + L-Glutamine + ATP + H2O (R03905, EC 6.3.5.7). Catalysed by aspartyl-tRNA(Asn)/glutamyl-tRNA(Gln) amidotransferase subunit A: Nwi_2001, Nwi_2277; aspartyl-tRNA(Asn)/glutamyl-tRNA(Gln) amidotransferase subunit B: Nwi_1997; aspartyl-tRNA(Asn)/glutamyl-tRNA(Gln) amidotransferase subunit C: Nwi_2003.
- 2',3'-Cyclic CMP <=> 3'-CMP. 2',3'-Cyclic CMP + H2O <=> 3'-CMP (R03929, EC 3.1.4.16). Catalysed by 2',3'-cyclic-nucleotide 2'-phosphodiesterase: Nwi_2730.
- 3'-CMP <=> Cytidine. 3'-CMP + H2O <=> Cytidine + Orthophosphate (R02370, EC 3.1.3.6). Catalysed by 5'/3'-nucleotidase: Nwi_1775.
- 3-Hydroxyisovaleryl-CoA <=> 3-Methylcrotonyl-CoA. 3-Hydroxyisovaleryl-CoA <=> 3-Methylcrotonyl-CoA + H2O (R04137, EC 4.2.1.17). Catalysed by enoyl-CoA hydratase: Nwi_2252; 3-hydroxyacyl-CoA dehydrogenase / enoyl-CoA hydratase / 3-hydroxybutyryl-CoA epimerase: Nwi_2993.
- (2S,3S)-3-Hydroxy-2-methylbutanoyl-CoA <=> 2-Methylacetoacetyl-CoA. (2S,3S)-3-Hydroxy-2-methylbutanoyl-CoA + NAD+ <=> 2-Methylacetoacetyl-CoA + NADH + H+ (R04203, EC 1.1.1.35). Catalysed by 3-hydroxyacyl-CoA dehydrogenase / enoyl-CoA hydratase / 3-hydroxybutyryl-CoA epimerase: Nwi_2993.
- (2S,3S)-3-Hydroxy-2-methylbutanoyl-CoA <=> 2-Methylbut-2-enoyl-CoA. (2S,3S)-3-Hydroxy-2-methylbutanoyl-CoA <=> 2-Methylbut-2-enoyl-CoA + H2O (R04204, EC 4.2.1.17). Catalysed by enoyl-CoA hydratase: Nwi_2252; 3-hydroxyacyl-CoA dehydrogenase / enoyl-CoA hydratase / 3-hydroxybutyryl-CoA epimerase: Nwi_2993.
- Phenylpropanoate <=> cis-3-(Carboxy-ethyl)-3,5-cyclo-hexadiene-1,2-diol. Phenylpropanoate + Oxygen + NADH + H+ <=> cis-3-(Carboxy-ethyl)-3,5-cyclo-hexadiene-1,2-diol + NAD+ (R06782, EC 1.14.12.19). Catalysed by 3-phenylpropionate/trans-cinnamate dioxygenase ferredoxin reductase component: Nwi_2287.
- 5-Hydroxykynurenamine <=> 4,6-Dihydroxyquinoline. 5-Hydroxykynurenamine + H2O + Oxygen <=> 4,6-Dihydroxyquinoline + Ammonia + Hydrogen peroxide + H2O (R04908, EC 1.4.3.4). Catalysed by monoamine oxidase: Nwi_0489.
- 5-Hydroxykynurenamine <=> 5-Hydroxykynurenine. 5-Hydroxykynurenamine + CO2 <=> 5-Hydroxykynurenine (R04909, EC 4.1.1.28). Catalysed by aromatic-L-amino-acid/L-tryptophan decarboxylase: Nwi_1102.
- L-Selenocysteine <=> L-Selenocystathionine. O-Phosphorylhomoserine + L-Selenocysteine <=> L-Selenocystathionine + Orthophosphate (R04944, EC 2.5.1.48). Catalysed by cystathionine gamma-synthase: Nwi_0592.
- L-Selenocystathionine <=> Selenohomocysteine. L-Selenocystathionine + H2O <=> Selenohomocysteine + Ammonia + Pyruvate (R04941, EC 4.4.1.13). Catalysed by cysteine-S-conjugate beta-lyase: Nwi_1530.
- Selenohomocysteine <=> L-Selenomethionine. Selenohomocysteine + 5-Methyltetrahydropteroyltri-L-glutamate <=> L-Selenomethionine + Tetrahydropteroyltri-L-glutamate (R09365, EC 2.1.1.13, 2.1.1.14). Catalysed by 5-methyltetrahydrofolate--homocysteine methyltransferase: Nwi_0283; 5-methyltetrahydropteroyltriglutamate--homocysteine methyltransferase: Nwi_2890.
- L-Selenomethionine <=> Selenomethionyl-tRNA(Met). ATP + L-Selenomethionine + tRNA(Met) <=> AMP + Diphosphate + Selenomethionyl-tRNA(Met) (R04773, EC 6.1.1.10). Catalysed by methionyl-tRNA synthetase: Nwi_1462.
- L-Selenocysteine <=> L-Selenocystathionine. O-Succinyl-L-homoserine + L-Selenocysteine <=> L-Selenocystathionine + Succinate (R04946, EC 2.5.1.48). Catalysed by cystathionine gamma-synthase: Nwi_0592.
- 2',3'-Cyclic GMP <=> Guanosine 3'-phosphate. 2',3'-Cyclic GMP + H2O <=> Guanosine 3'-phosphate (R05135, EC 3.1.4.16). Catalysed by 2',3'-cyclic-nucleotide 2'-phosphodiesterase: Nwi_2730.
- Guanosine 3'-phosphate <=> Guanosine. Guanosine 3'-phosphate + H2O <=> Guanosine + Orthophosphate (R02148, EC 3.1.3.6). Catalysed by 5'/3'-nucleotidase: Nwi_1775.
- trans-3-Chloroallyl aldehyde <=> trans-3-Chloro-2-propene-1-ol. trans-3-Chloro-2-propene-1-ol + NAD+ <=> trans-3-Chloroallyl aldehyde + NADH + H+ (R05233, EC 1.1.1.1). Catalysed by S-(hydroxymethyl)glutathione dehydrogenase / alcohol dehydrogenase: Nwi_1739.
- cis-3-Chloroallyl aldehyde <=> cis-3-Chloro-2-propene-1-ol. cis-3-Chloro-2-propene-1-ol + NAD+ <=> cis-3-Chloroallyl aldehyde + NADH + H+ (R05234, EC 1.1.1.1). Catalysed by S-(hydroxymethyl)glutathione dehydrogenase / alcohol dehydrogenase: Nwi_1739.
- (S)-2-Aminobutanoate <=> 2-Oxobutanoate. (S)-2-Aminobutanoate + 2-Oxoglutarate <=> 2-Oxobutanoate + L-Glutamate (R10991, EC 2.6.1.42). Catalysed by branched-chain amino acid aminotransferase: Nwi_2520.
- (S)-2-Aminobutanoate <=> gamma-L-Glutamyl-L-2-aminobutyrate. ATP + L-Glutamate + (S)-2-Aminobutanoate <=> ADP + Orthophosphate + gamma-L-Glutamyl-L-2-aminobutyrate (R10993, EC 6.3.2.2). Catalysed by glutamate---cysteine ligase: Nwi_0182.
- gamma-L-Glutamyl-L-2-aminobutyrate <=> Ophthalmate. ATP + gamma-L-Glutamyl-L-2-aminobutyrate + Glycine <=> ADP + Orthophosphate + Ophthalmate (R10994, EC 6.3.2.3). Catalysed by glutathione synthase: Nwi_0117.
- H. pylori KDO2-lipid IVA <=> Stearoyl-KDO2-lipid IVA. Octadecanoyl-[acyl-carrier protein] + H. pylori KDO2-lipid IVA <=> Stearoyl-KDO2-lipid IVA + Acyl-carrier protein (R12193, EC 2.3.1.-). Catalysed by Kdo2-lipid IVA lauroyltransferase/acyltransferase: Nwi_1242.
- Acyl-[acyl-carrier protein] <=> Acyl phosphate. Acyl-[acyl-carrier protein] + Orthophosphate <=> Acyl phosphate + Acyl-carrier protein (R12240, EC 2.3.1.274). Catalysed by phosphate acyltransferase: Nwi_1406.
- Acyl-[acyl-carrier protein] + Malonyl-[acyl-carrier protein] <=> 3-Oxoacyl-[acyl-carrier protein] + CO2 + Acyl-carrier protein (R02768, EC 2.3.1.179, 2.3.1.41). Catalysed by 3-oxoacyl-[acyl-carrier-protein] synthase I: Nwi_0033; 3-oxoacyl-[acyl-carrier-protein] synthase II: Nwi_1243, Nwi_1244, Nwi_1686.

Other genes on the map:
- Nwi_2616: ubiquinol-cytochrome c reductase cytochrome b/c1 subunit [K00410]
- Nwi_2617: Ubiquinol-cytochrome c reductase, iron-sulfur subunit [K00411; EC 7.1.1.8]
- Nwi_0238: ATP synthase F0 subcomplex A subunit [K02108]
- Nwi_0237: F-type H+-transporting ATPase subunit c [K02110]
- Nwi_0430: ATP synthase F1 subcomplex alpha subunit [K02111; EC 7.1.2.2, 7.2.2.1]
- Nwi_0433: ATP synthase F1 subcomplex beta subunit [K02112; EC 7.1.2.2, 7.2.2.1]
- Nwi_0429: F-type H+-transporting ATPase subunit delta [K02113]
- Nwi_0434: F-type H+-transporting ATPase subunit epsilon [K02114]
- Nwi_0431: F-type H+-transporting ATPase subunit gamma [K02115]
- Nwi_0224: cytochrome c oxidase, subunit I [K02274; EC 7.1.1.9]
- Nwi_0762: cytochrome c oxidase, subunit I [K02274; EC 7.1.1.9]
- Nwi_0223: cytochrome c oxidase, subunit II [K02275; EC 7.1.1.9]
- Nwi_0761: cytochrome c oxidase, subunit II [K02275; EC 7.1.1.9]
- Nwi_2313: cytochrome c oxidase, subunit II [K02275; EC 7.1.1.9]
- Nwi_0228: cytochrome c oxidase, subunit III [K02276; EC 7.1.1.9]
- Nwi_0766: cytochrome c oxidase, subunit III [K02276; EC 7.1.1.9]
- Nwi_0769: cytochrome o ubiquinol oxidase subunit III [K02299]
- Nwi_1066: lipopolysaccharide heptosyltransferase I [K02841; EC 2.4.99.23]
- Nwi_1069: lipopolysaccharide heptosyltransferase II [K02843; EC 2.4.99.24]
- Nwi_2410: O-antigen polymerase [K02847; EC 2.4.99.26]
- Nwi_1045: Penicillin-binding protein, transpeptidase [K03587; EC 3.4.16.4]
- Nwi_0496: monofunctional biosynthetic peptidoglycan transglycosylase [K03814; EC 2.4.99.28]
- Nwi_0132: Penicillin-binding protein 1A [K05366; EC 2.4.99.28, 3.4.16.4]
- Nwi_1150: Penicillin-binding protein 1A [K05366; EC 2.4.99.28, 3.4.16.4]
- Nwi_1716: Penicillin-binding protein 1A [K05366; EC 2.4.99.28, 3.4.16.4]
- Nwi_1534: Penicillin-binding protein 1C [K05367; EC 2.4.99.28]
- Nwi_1465: peptidase S11, D-alanyl-D-alanine carboxypeptidase 1 [K07258; EC 3.4.16.4]
- Nwi_0287: cytochrome c, class I [K08738]
- Nwi_2582: cytochrome c, class I [K08738]
- Nwi_2314: cytochrome c oxidase, subunit I [K15408; EC 7.1.1.9]

Modules complete in this genome:
- Valine/isoleucine biosynthesis, pyruvate => valine / 2-oxobutanoate => isoleucine (M00019)
- Serine biosynthesis, glycerate-3P => serine (M00020)
- Cysteine biosynthesis, serine => cysteine (M00021)
- Shikimate pathway, phosphoenolpyruvate + erythrose-4P => chorismate (M00022)
- Tryptophan biosynthesis, chorismate => tryptophan (M00023)
- Histidine biosynthesis, PRPP => histidine (M00026)
- Ornithine biosynthesis, glutamate => ornithine (M00028)
- De novo purine biosynthesis, PRPP + glutamine => IMP (M00048)
- Adenine ribonucleotide biosynthesis, IMP => ADP,ATP (M00049)
- Guanine ribonucleotide biosynthesis, IMP => GDP,GTP (M00050)
- Pyrimidine ribonucleotide biosynthesis, UMP => UDP/UTP,CDP/CTP (M00052)
- Polyamine biosynthesis, arginine => ornithine => putrescine (M00134)
- Deoxyribonucleotide biosynthesis, ADP/GDP/CDP/UDP => dATP/dGTP/dCTP/dUTP (M00053)
- beta-Oxidation, acyl-CoA synthesis (M00086)
- ADP-LDmanHep biosynthesis, sedoheptulose-7P => ADP-LDmanHep (M00064)
- NADH:quinone oxidoreductase, prokaryotes (M00144)
- Succinate dehydrogenase, prokaryotes (M00149)
- Citrate cycle, first carbon oxidation, oxaloacetate => 2-oxoglutarate (M00010)
- Citrate cycle, second carbon oxidation, 2-oxoglutarate => oxaloacetate (M00011)
- Glyoxylate cycle (M00012)
- Glycolysis, core module involving three-carbon compounds (M00002)
- Gluconeogenesis, oxaloacetate => fructose-6P (M00003)
- Pentose phosphate pathway (Pentose phosphate cycle) (M00004)
- PRPP biosynthesis, ribose-5P => PRPP (M00005)
- Pentose phosphate pathway, oxidative phase, glucose-6P => ribulose-5P (M00006)
- NAD biosynthesis, aspartate => quinolinate => NAD (M00115)
- Glutathione biosynthesis, glutamate => glutathione (M00118)
- Pentose phosphate pathway, non-oxidative phase, fructose-6P => ribose-5P (M00007)
- Citrate cycle (TCA cycle, Krebs cycle) (M00009)
- Proline biosynthesis, glutamate => proline (M00015)
- Lysine biosynthesis, succinyl-DAP pathway, aspartate => lysine (M00016)
- Methionine biosynthesis, aspartate => homoserine => methionine (M00017)
- Threonine biosynthesis, aspartate => homoserine => threonine (M00018)
- Coenzyme A biosynthesis, pantothenate => CoA (M00120)
- Biotin biosynthesis, pimeloyl-ACP/CoA => biotin (M00123)
- Propanoyl-CoA metabolism, propanoyl-CoA => succinyl-CoA (M00741)
- Assimilatory sulfate reduction, sulfate => H2S (M00176)
- Cytochrome bc1 complex respiratory unit (M00151)
- Cytochrome c oxidase, prokaryotes (M00155)
- UDP-Glc biosynthesis, Glc => UDP-Glc (M00549)
- Glycine cleavage system (M00621)
- Isoleucine biosynthesis, threonine => 2-oxobutanoate => isoleucine (M00570)
- F-type ATPase, prokaryotes and chloroplasts (M00157)
- Leucine biosynthesis, 2-oxoisovalerate => 2-oxoisocaproate (M00432)
- Fatty acid biosynthesis, initiation (M00082)
- Fatty acid biosynthesis, elongation (M00083)
- CAM (Crassulacean acid metabolism), dark (M00168)
- Pyruvate oxidation, pyruvate => acetyl-CoA (M00307)
- beta-Oxidation (M00087)
- Phosphatidylcholine (PC) biosynthesis, PE => PC (M00091)
- Phosphatidylethanolamine (PE) biosynthesis, PA => PS => PE (M00093)
- Reductive pentose phosphate cycle (Calvin cycle) (M00165)
- CAM (Crassulacean acid metabolism), light (M00169)
- Arginine biosynthesis, ornithine => arginine (M00844)
- dTDP-L-Rha biosynthesis, Glc-1P => dTDP-L-Rha (M00793)
- Lipoic acid biosynthesis, plants and bacteria, octanoyl-ACP => dihydrolipoyl-E2/H (M00881)
- Molybdenum cofactor biosynthesis, GTP => molybdenum cofactor (M00880)
- Pyrimidine deoxyribonucleotide biosynthesis, UDP => dTTP (M00938)
- Proline degradation, proline => glutamate (M00970)
- UDP-GlcNAc biosynthesis, prokaryotes, Fru-6P => UDP-GlcNAc (M00909)
- UDP-MurNAc biosynthesis, Fru-6P => UDP-MurNAc (M00995)
- GDP-L-Fuc biosynthesis, GDP-Man => GDP-L-Fuc (M01016)
- PreQ1 biosynthesis, GTP => 7-Aminomethyl-7-deazaguanine (M00988)
- UDP-GlcA/GalA biosynthesis, UDP-Glc => UDP-GlcA => UDP-GalA (M00999)
- GDP-D-Rha4N biosynthesis, Fru-6P => GDP-D-Rha4N (M01006)
- GDP-Man biosynthesis, Fru-6P => GDP-Man (M01000)

Related pathways:
- Glycolysis / Gluconeogenesis; Citrate cycle (TCA cycle); Pentose phosphate pathway; Pentose and glucuronate interconversions; Fructose and mannose metabolism; Galactose metabolism; Ascorbate and aldarate metabolism; Fatty acid biosynthesis; Fatty acid degradation; Ubiquinone and other terpenoid-quinone biosynthesis; Oxidative phosphorylation; Arginine biosynthesis; Purine metabolism; Pyrimidine metabolism; Alanine, aspartate and glutamate metabolism; Glycine, serine and threonine metabolism; Monobactam biosynthesis; Cysteine and methionine metabolism; Valine, leucine and isoleucine degradation; Valine, leucine and isoleucine biosynthesis; Lysine biosynthesis; Lysine degradation; Arginine and proline metabolism; Carbapenem biosynthesis; Histidine metabolism; Tyrosine metabolism; Phenylalanine metabolism; Benzoate degradation; Tryptophan metabolism; Phenylalanine, tyrosine and tryptophan biosynthesis; Novobiocin biosynthesis; beta-Alanine metabolism; Taurine and hypotaurine metabolism; Selenocompound metabolism; Cyanoamino acid metabolism; D-Amino acid metabolism; Glutathione metabolism; Starch and sucrose metabolism; Amino sugar and nucleotide sugar metabolism; Streptomycin biosynthesis; Polyketide sugar unit biosynthesis; Acarbose and validamycin biosynthesis; Lipopolysaccharide biosynthesis; O-Antigen nucleotide sugar biosynthesis; Exopolysaccharide biosynthesis; Peptidoglycan biosynthesis; Teichoic acid biosynthesis; Glycerolipid metabolism; Inositol phosphate metabolism; Glycerophospholipid metabolism; Pyruvate metabolism; Chloroalkane and chloroalkene degradation; Naphthalene degradation; Aminobenzoate degradation; Glyoxylate and dicarboxylate metabolism; Propanoate metabolism; Butanoate metabolism; C5-Branched dibasic acid metabolism; One carbon pool by folate; Methane metabolism; Carbon fixation by Calvin cycle; Other carbon fixation pathways; Thiamine metabolism; Riboflavin metabolism; Vitamin B6 metabolism; Nicotinate and nicotinamide metabolism; Pantothenate and CoA biosynthesis; Biotin metabolism; Lipoic acid metabolism; Folate biosynthesis; Porphyrin metabolism; Terpenoid backbone biosynthesis; Carotenoid biosynthesis; Pinene, camphor and geraniol degradation; Sesquiterpenoid and triterpenoid biosynthesis; Nitrogen metabolism; Sulfur metabolism; Caprolactam degradation; Biosynthesis of various plant secondary metabolites; Biosynthesis of unsaturated fatty acids; Biosynthesis of siderophore group nonribosomal peptides; Biosynthesis of vancomycin group antibiotics
